One subsystem of EMBL GEMs Desulfovibrio desulfuricans subsp desulfuricans str ATCC 27774, a genome-scale metabolic model of Desulfovibrio desulfuricans subsp desulfuricans str ATCC 27774: 37 reactions and 23 genes.
The model file names no subsystems; reactions are grouped by the subsystem or pathway that their identifiers have in BiGG, VMH, KEGG or MetaCyc, so a group may be only a fragment of its pathway.

- Acetaldehyde [extracellular space] <-> Acetaldehyde [cytosol]. Acetaldehyde reversible transport, spontaneous (no gene).
- 2-Oxoglutarate [extracellular space] + H+ [extracellular space] <-> 2-Oxoglutarate [cytosol] + H+ [cytosol]. 2 oxoglutarate reversible transport via symport, encoded by WP_012625472.1.
- L-Alanine [extracellular space] + H+ [extracellular space] <-> L-Alanine [cytosol] + H+ [cytosol]. L alanine reversible transport via proton symport, encoded by WP_012624615.1.
- L-Arginine [extracellular space] + H+ [extracellular space] -> L-Arginine [cytosol] + H+ [cytosol]. L arganine reversible transport via proton symport, encoded by WP_012625313.1.
- L-Arginine [extracellular space] <-> L-Arginine [cytosol]. ARGtiDF, encoded by WP_012625313.1.
- L-Aspartate [extracellular space] + 2 H+ [extracellular space] -> L-Aspartate [cytosol] + 2 H+ [cytosol]. Aspartate transport via proton symport (2 H), encoded by WP_012625133.1.
- Benzoate [extracellular space] <-> Benzoate [cytosol]. Benzoate transport (diffusion), spontaneous (no gene).
- Choline [extracellular space] + H+ [extracellular space] <-> Choline [cytosol] + H+ [cytosol]. Choline transport via proton symport, encoded by WP_015939341.1.
- CO2 [extracellular space] <-> CO2 [cytosol]. CO2 transporter via diffusion, spontaneous (no gene).
- H+ [extracellular space] + D-Lactate [extracellular space] <-> H+ [cytosol] + D-Lactate [cytosol]. D lactate transport via proton symport, encoded by WP_015939174.1 or WP_015939175.1.
- Formate [extracellular space] <-> Formate [cytosol]. Formate transport via diffusion, encoded by WP_012624565.1.
- Fumarate [extracellular space] + 2 H+ [extracellular space] -> Fumarate [cytosol] + 2 H+ [cytosol]. Fumarate transport via proton symport (2 H), encoded by WP_012625133.1.
- Glycolate [extracellular space] + H+ [extracellular space] <-> Glycolate [cytosol] + H+ [cytosol]. Glycolate transport via proton symport, reversible, encoded by WP_015939175.1.
- Glycine [extracellular space] + H+ [extracellular space] <-> Glycine [cytosol] + H+ [cytosol]. Glycine reversible transport via proton symport, encoded by WP_012624615.1.
- Guanine [extracellular space] + H+ [extracellular space] -> Guanine [cytosol] + H+ [cytosol]. Guanine reversible transport via proton symport, encoded by WP_012623926.1.
- H2O [extracellular space] <-> H2O [cytosol]. H2O transport via diffusion, spontaneous (no gene).
- Hydrogen sulfide [extracellular space] <-> Hydrogen sulfide [cytosol]. H2St, spontaneous (no gene).
- H+ [extracellular space] + Hypoxanthine [extracellular space] -> H+ [cytosol] + Hypoxanthine [cytosol]. Hypoxanthine reversible transport via proton symport, encoded by WP_012623926.1.
- H+ [extracellular space] + L-Idonate [extracellular space] <-> H+ [cytosol] + L-Idonate [cytosol]. L-idonate transport via proton symport, reversible (EC 3.6.3), encoded by WP_081428303.1.
- H+ [extracellular space] + Indole [extracellular space] <-> H+ [cytosol] + Indole [cytosol]. Indole transport via proton symport, reversible, encoded by WP_012624764.1.
- H+ [extracellular space] + Potassium [extracellular space] -> H+ [cytosol] + Potassium [cytosol]. Potassium reversible transport  via proton symport, encoded by WP_012624266.1 or WP_012624620.1 or WP_015939229.1 or (WP_012624266.1 and WP_041724677.1).
- H+ [extracellular space] + L-Lactate [extracellular space] <-> H+ [cytosol] + L-Lactate [cytosol]. L lactate reversible transport via proton symport, encoded by WP_015939175.1.
- L-Lysine [extracellular space] <-> L-Lysine [cytosol]. LYStiDF, encoded by WP_012625313.1.
- 2 H+ [extracellular space] + L-Malate [extracellular space] -> 2 H+ [cytosol] + L-Malate [cytosol]. Malate transport via proton symport (2 H), encoded by WP_012625133.1.
- Sodium [cytosol] + H+ [extracellular space] -> H+ [cytosol] + Sodium [extracellular space]. Sodium proton antiporter  HNA is 11, encoded by WP_012623984.1.
- Ammonium [extracellular space] <-> Ammonium [cytosol]. Ammonia reversible transport, encoded by WP_012624776.1 (can also be spontaneous).
- Nitric oxide [extracellular space] <-> Nitric oxide [cytosol]. NO transport (diffusion), no gene assigned.
- O2 [extracellular space] <-> O2 [cytosol]. O2 transport  diffusion, spontaneous (no gene).
- Ornithine [extracellular space] <-> Ornithine [cytosol]. Ornithine transport via diffusion, encoded by WP_012625313.1.
- H+ [extracellular space] + Phosphate [extracellular space] <-> H+ [cytosol] + Phosphate [cytosol]. Phosphate reversible transport via symport, encoded by WP_012625580.1.
- Sodium [extracellular space] + (R)-Pantothenate [extracellular space] <-> Sodium [cytosol] + (R)-Pantothenate [cytosol]. Pantothenate sodium symporter, encoded by WP_081428287.1.
- H+ [extracellular space] + L-Proline [extracellular space] <-> H+ [cytosol] + L-Proline [cytosol]. L proline reversible transport via proton symport, encoded by WP_012623824.1 or WP_012624918.1.
- Pyridoxine [extracellular space] <-> Pyridoxine [cytosol]. Pyridoxine transport via diffusion, no gene assigned.
- 2 Sodium [extracellular space] + Sulfate [extracellular space] -> 2 Sodium [cytosol] + Sulfate [cytosol]. SO4t4 2, encoded by WP_012624975.1.
- 2 H+ [extracellular space] + Succinate [extracellular space] -> 2 H+ [cytosol] + Succinate [cytosol]. Succinate transport via proton symport (2 H), encoded by WP_012625133.1.
- H+ [extracellular space] + Succinate [extracellular space] <-> H+ [cytosol] + Succinate [cytosol]. Succinate transport via proton symport, encoded by WP_012625472.1.
- Uracil [extracellular space] <-> Uracil [cytosol]. Uracil transport via facilated diffusion, encoded by WP_012624629.1.

Genes: WP_012625472.1, WP_012624615.1, WP_012625313.1, WP_012625133.1, WP_015939341.1, WP_015939174.1, WP_015939175.1, WP_012624565.1, WP_012623926.1, WP_081428303.1, WP_012624764.1, WP_012624266.1, WP_012624620.1, WP_015939229.1, WP_041724677.1, WP_012623984.1, WP_012624776.1, WP_012625580.1, WP_081428287.1, WP_012623824.1, WP_012624918.1, WP_012624975.1, WP_012624629.1

Subsystem: Transport, extracellular